Shewanella_halifaxensis_HAW-EB4_SEED_model (yw595/SEED): Proline Synthesis
Organism: Shewanella halifaxensis
5 reactions and 4 genes.

reaction | equation | compartment | EC | gene rule | PMID
ATP:L-glutamate 5-phosphotransferase | ATP + L-Glutamate + H+ <-> ADP + L-Glutamyl 5-phosphate | cytosol | 2.7.2.11 | peg.3328 | -
L-Glutamate-5-semialdehyde:NADP+ 5-oxidoreductase (phosphorylationg) | NADPH + L-Glutamyl 5-phosphate -> NADP + Phosphate + L-Glutamate5-semialdehyde | cytosol | 1.2.1.41 | peg.3327 | -
L-Proline:NAD+ 5-oxidoreductase | NAD + L-Proline <-> NADH + H+ + 1-Pyrroline-5-carboxylate | cytosol | 1.5.1.2 | peg.1238 | -
L-Proline:NADP+ 5-oxidoreductase | NADP + L-Proline <-> NADPH + H+ + 1-Pyrroline-5-carboxylate | cytosol | 1.5.1.2 | peg.1238 | -
L-Glutamate:NADP+ oxidoreductase (deaminating) | H2O + NADP + L-Glutamate <-> NADPH + NH3 + 2-Oxoglutarate + H+ | cytosol | 1.4.1.4 | peg.623 | -